Cysteine Metabolism in an organism or community that the file does not name
Subsystem of SRR9206510.asm1 (Gibbons-Lab/2021_microbiome_course_data), a genome-scale metabolic model of an organism or community that the file does not name. It holds 17 reactions and 27 genes.
The model file names no subsystems; reactions are grouped by the subsystem or pathway that their identifiers have in BiGG, VMH, KEGG or MetaCyc, so a group may be only a fragment of its pathway.

reaction | equation | compartment | EC | gene rule | PMID
3-sulfino-alanine transaminase (irreversible) | 3-Sulfino-L-alanine + 2-Oxoglutarate + H+ <=> 3-Sulfinopyruvate + L-Glutamate | cytosol | 2.6.1.1 | k141_180_31 or k141_3_47 | -
Alanyl aminopeptidase (cys-gly) | Cys Gly + H2O => L-Cysteine + Glycine | cytosol | 3.4.11.1, 3.4.11.2, 3.4.11.23, 3.4.13.-, 3.4.13.18 | k141_117_106 or k141_55_4 or k141_72_119 or (k141_13_33 and k141_178_23) | -
Cysteine Desulfhydrase | L-Cysteine + H2O => Hydrogen sulfide + Ammonium + Pyruvate | cytosol | 4.4.1.1, 4.4.1.28, 4.4.1.8 | k141_180_51 or k141_3_34 or k141_6_28 or k141_71_68 or k141_87_48 | -
Cysteine synthase | O-Acetyl-L-serine + Hydrogen sulfide => Acetate + L-Cysteine + H+ | cytosol | 2.5.1.47, 2.5.1.65 | k141_100_22 or k141_150_20 or k141_180_51 | -
Cysteine desulfurase | L-Cysteine <=> L-Alanine + Sulfur | cytosol | - | k141_94_17 | -
Cysteine transaminase | 2-Oxoglutarate + L-Cysteine => L-Glutamate + Mercaptopyruvate | cytosol | 2.6.1.1, 2.6.1.3 | k141_164_117 or k141_180_31 or k141_3_47 | -
Cysteine synthase | O-Acetyl-L-serine + Hydrogen sulfide => Acetate + L-Cysteine + H+ | cytosol | 2.5.1.47, 2.5.1.65 | k141_150_20 | -
ASPA2 | 3-Sulfino-L-alanine + 2-Oxoglutarate + H+ => 3-Sulfinopyruvate + L-Glutamate | cytosol | - | k141_180_31 | -
Sulfate adenyltransferase | ATP + GTP + H2O + Sulfate => Adenosine 5'-phosphosulfate + GDP + Phosphate + Diphosphate | cytosol | 2.7.7.4 | k141_132_3 and k141_132_4 | -
Adenylyl-sulfate kinase | Adenosine 5'-phosphosulfate + ATP => ADP + H+ + 3'-Phosphoadenylyl sulfate | cytosol | 2.7.1.25 | k141_132_3 or k141_132_5 or (k141_132_3 and k141_132_4) | -
Phosphoadenylyl-sulfate reductase (thioredoxin) | 3'-Phosphoadenylyl sulfate + Reduced thioredoxin => 2 H+ + Adenosine 3',5'-bisphosphate + Sulfite + Oxidized thioredoxin | cytosol | 1.8.4.8 | k141_148_20 or k141_43_55 or k141_82_45 | -
3',5'-bisphosphate nucleotidase | H2O + Adenosine 3',5'-bisphosphate => AMP + Phosphate | cytosol | 3.1.3.7, 3.1.3.97 | k141_132_7 | -
Sulfite reductase (NADPH2) | 5 H+ + 3 NADPH + Sulfite => 3 H2O + Hydrogen sulfide + 3 NADP+ | cytosol | 1.8.1.2 | k141_105_4 or k141_72_237 | -
Serine O-acetyltransferase | Acetyl-CoA + L-Serine <=> O-Acetyl-L-serine + CoA | cytosol | 2.3.1.30 | k141_36_16 | -
Cysteine synthase  Thiosulfate | O-Acetyl-L-serine + Reduced thioredoxin + Thiosulfate => Acetate + L-Cysteine + H+ + Sulfite + Oxidized thioredoxin | cytosol | 2.5.1.47, 2.5.1.49, 4.2.99.8 | k141_150_20 or k141_180_51 | -
O-acetyl-L-serine sulfhydrylase | O-Acetyl-L-serine + Thiosulfate => Acetate + S-Sulfo-L-cysteine | cytosol | 2.5.1.47 | k141_100_22 or k141_117_19 or k141_150_20 | -
S-sulfo-L-cysteine sulfite lyase | 2 Reduced glutathione + S-Sulfo-L-cysteine => L-Cysteine + Oxidized glutathione + H+ + Sulfite | cytosol | - | - | -